Pathway: Metabolic pathways - Yersinia pestis PBM19 (part 9 of 9)
KEGG pathway ypw01100
Organism: Yersinia pestis PBM19 (Prokaryotes > Bacteria > Enterobacteria > Yersinia)
Derived from the reference map by orthology, which does not show that the pathway is active here.

Further reactions:
O-Acetyl-L-homoserine <=> L-Homoserine. Acetyl-CoA + L-Homoserine <=> CoA + O-Acetyl-L-homoserine (R01776, EC 2.3.1.31). Catalysed by homoserine O-succinyltransferase/O-acetyltransferase: metA.
O-Acetyl-L-homoserine <=> L-Homocysteine. O-Acetyl-L-homoserine + Thiosulfate + Thioredoxin + H+ <=> L-Homocysteine + Sulfite + Thioredoxin disulfide + Acetate (R02026). Catalysed by cystathionine gamma-synthase: metB.
Mannitol <=> D-Mannitol 1-phosphate. D-Mannitol 1-phosphate + H2O <=> Mannitol + Orthophosphate (R02167, EC 3.1.3.22). Catalysed by mannitol-1-/sugar-/sorbitol-6-phosphatase: CH59_95; mannitol-1-/sugar-/sorbitol-6-/2-deoxyglucose-6-phosphatase: yniC (CH59_4278).
D-Mannitol 1-phosphate <=> D-Fructose 6-phosphate. D-Mannitol 1-phosphate + NAD+ <=> D-Fructose 6-phosphate + NADH + H+ (R00758, EC 1.1.1.17). Catalysed by mannitol-1-phosphate 5-dehydrogenase: mtlD (CH59_2025).
Arachidonate <=> Phosphatidylcholine. Phosphatidylcholine + H2O <=> 1-Acyl-sn-glycero-3-phosphocholine + Arachidonate (R01317, EC 3.1.1.4). Catalysed by phospholipase A1/A2: pldA.
Nicotinamide-beta-riboside <=> Nicotinamide. Nicotinamide-beta-riboside + Orthophosphate <=> Nicotinamide + alpha-D-Ribose 1-phosphate (R02294, EC 2.4.2.1). Catalysed by purine-nucleoside phosphorylase: xapA; purine-nucleoside phosphorylase: deoD.
Nicotinamide-beta-riboside <=> Nicotinamide D-ribonucleotide. Nicotinamide D-ribonucleotide + H2O <=> Nicotinamide-beta-riboside + Orthophosphate (R02323, EC 3.1.3.5). Catalysed by 5'-nucleotidase: CH59_3501; 5'/3'-nucleotidase: surE; 5'-nucleotidase / UDP-sugar diphosphatase: CH59_2973, CH59_2974.
Nicotinamide D-ribonucleotide <=> NAD+. NAD+ + H2O <=> AMP + Nicotinamide D-ribonucleotide (R00103, EC 3.6.1.22, 3.6.1.9). Catalysed by NAD+ diphosphatase: CH59_1660; nucleoside triphosphate diphosphatase: mazG.
Nicotinamide D-ribonucleotide <=> NAD+. ATP + Nicotinamide D-ribonucleotide <=> Diphosphate + NAD+ (R00137, EC 2.7.7.1, 2.7.7.18). Catalysed by nicotinate-nucleotide adenylyltransferase: nadD; HTH-type transcriptional regulator, transcriptional repressor of NAD biosynthesis genes: nadR.
Nicotinamide D-ribonucleotide <=> Nicotinate D-ribonucleotide. Nicotinamide D-ribonucleotide + H2O <=> Nicotinate D-ribonucleotide + Ammonia (R02322, EC 3.5.1.42). Catalysed by nicotinamide-nucleotide amidase: ygaD (CH59_2741).
Nicotinamide-beta-riboside <=> Nicotinamide D-ribonucleotide. ATP + Nicotinamide-beta-riboside <=> ADP + Nicotinamide D-ribonucleotide (R02324, EC 2.7.1.22). Catalysed by HTH-type transcriptional regulator, transcriptional repressor of NAD biosynthesis genes: nadR.
L-Rhamnose <=> L-Rhamnulose (R02437, EC 5.3.1.14). Catalysed by L-rhamnose isomerase: rhaA (CH59_1536).
L-Rhamnulose <=> L-Rhamnulose 1-phosphate. ATP + L-Rhamnulose <=> ADP + L-Rhamnulose 1-phosphate (R03014, EC 2.7.1.5). Catalysed by rhamnulokinase: rhaB.
L-Rhamnulose 1-phosphate <=> Glycerone phosphate. L-Rhamnulose 1-phosphate <=> Glycerone phosphate + (S)-Lactaldehyde (R02263, EC 4.1.2.19). Catalysed by rhamnulose-1-phosphate aldolase: rhaD.
2,4-Diketo-3-deoxy-L-fuconate <=> (S)-Lactate. 2,4-Diketo-3-deoxy-L-fuconate + H2O <=> (S)-Lactate + Pyruvate (R10691, EC 3.7.1.26). Catalysed by 2,4-didehydro-3-deoxy-L-rhamnonate hydrolase: CH59_252.
Deoxycytidine <=> Deoxyuridine. Deoxycytidine + H2O <=> Deoxyuridine + Ammonia (R02485, EC 3.5.4.5). Catalysed by cytidine deaminase: cdd.
Deoxyuridine <=> dUMP. ATP + Deoxyuridine <=> ADP + dUMP (R02099, EC 2.7.1.21). Catalysed by thymidine kinase: CH59_3944.
Deoxyuridine <=> dUMP. dUMP + H2O <=> Deoxyuridine + Orthophosphate (R02102, EC 3.1.3.5, 3.1.3.89, 3.1.3.-). Catalysed by 5'-nucleotidase: CH59_3501; 5'/3'-nucleotidase: surE; 5'-deoxynucleotidase: CH59_93; pyrimidine 5'-nucleotidase: CH59_3804; 5'-nucleotidase / UDP-sugar diphosphatase: CH59_2973, CH59_2974.
Deoxyuridine <=> Uracil. Deoxyuridine + Orthophosphate <=> Uracil + 2-Deoxy-D-ribose 1-phosphate (R02484, EC 2.4.2.3, 2.4.2.4, 2.4.2.1). Catalysed by uridine phosphorylase: udp; thymidine phosphorylase: CH59_1424, CH59_1425; purine-nucleoside phosphorylase: xapA; purine-nucleoside phosphorylase: deoD.
(R)-S-Lactoylglutathione <=> Methylglyoxal. (R)-S-Lactoylglutathione <=> Glutathione + Methylglyoxal (R02530, EC 4.4.1.5). Catalysed by lactoylglutathione lyase: gloA (CH59_4210).
Mannitol <=> D-Mannitol 1-phosphate. Protein N(pi)-phospho-L-histidine + Mannitol <=> Protein histidine + D-Mannitol 1-phosphate (R02704, EC 2.7.1.197). Catalysed by mannitol PTS system EIICBA or EIICB component: mtlA (CH59_2026).
beta-D-Fructose 6-phosphate <=> alpha-D-Glucose 6-phosphate. alpha-D-Glucose 6-phosphate <=> beta-D-Fructose 6-phosphate (R02740, EC 5.3.1.9). Catalysed by glucose-6-phosphate isomerase: pgi.
2-Deoxy-D-ribose 1-phosphate <=> 2-Deoxy-D-ribose 5-phosphate (R02749, EC 5.4.2.7). Catalysed by phosphopentomutase: deoB.
2-Deoxy-D-ribose 5-phosphate <=> D-Glyceraldehyde 3-phosphate. 2-Deoxy-D-ribose 5-phosphate <=> D-Glyceraldehyde 3-phosphate + Acetaldehyde (R01066, EC 4.1.2.4). Catalysed by deoxyribose-phosphate aldolase: deoC (CH59_1426), deoC (CH59_2377), deoC (CH59_520).
2-Deoxy-D-ribose 5-phosphate <=> Deoxyribose. 2-Deoxy-D-ribose 5-phosphate + ADP <=> Deoxyribose + ATP (R02750, EC 2.7.1.15). Catalysed by ribokinase: rbsK, CH59_2376.
3-Oxoacyl-[acyl-carrier protein] <=> (3R)-3-Hydroxyacyl-[acyl-carrier protein]. (3R)-3-Hydroxyacyl-[acyl-carrier protein] + NADP+ <=> 3-Oxoacyl-[acyl-carrier protein] + NADPH + H+ (R02767, EC 1.1.1.100). Catalysed by 3-oxoacyl-[acyl-carrier protein] reductase: fabG, CH59_383.
(3R)-3-Hydroxyacyl-[acyl-carrier protein] <=> trans-2,3-Dehydroacyl-[acyl-carrier protein]. (3R)-3-Hydroxyacyl-[acyl-carrier protein] <=> trans-2,3-Dehydroacyl-[acyl-carrier protein] + H2O (R10208, EC 4.2.1.59). Catalysed by 3-hydroxyacyl-[acyl-carrier protein] dehydratase / trans-2-decenoyl-[acyl-carrier protein] isomerase: fabA; 3-hydroxyacyl-[acyl-carrier-protein] dehydratase: CH59_385, fabZ.
UDP-N-acetylmuramoyl-L-alanine <=> UDP-N-acetylmuramoyl-L-alanyl-D-glutamate. ATP + UDP-N-acetylmuramoyl-L-alanine + D-Glutamate <=> ADP + Orthophosphate + UDP-N-acetylmuramoyl-L-alanyl-D-glutamate (R02783, EC 6.3.2.9). Catalysed by UDP-N-acetylmuramoylalanine--D-glutamate ligase: murD (CH59_1311).
UDP-N-acetylmuramoyl-L-alanyl-gamma-D-glutamyl-L-lysine <=> UDPMurNAc(oyl-L-Ala-D-gamma-Glu-L-Lys-D-Ala-D-Ala). ATP + UDP-N-acetylmuramoyl-L-alanyl-gamma-D-glutamyl-L-lysine + D-Alanyl-D-alanine <=> ADP + Orthophosphate + UDPMurNAc(oyl-L-Ala-D-gamma-Glu-L-Lys-D-Ala-D-Ala) (R04573, EC 6.3.2.10). Catalysed by UDP-N-acetylmuramoyl-tripeptide--D-alanyl-D-alanine ligase: murF.
UDPMurNAc(oyl-L-Ala-D-gamma-Glu-L-Lys-D-Ala-D-Ala) <=> MurAc(oyl-L-Ala-D-gamma-Glu-L-Lys-D-Ala-D-Ala)-diphospho-undecaprenol. UDPMurNAc(oyl-L-Ala-D-gamma-Glu-L-Lys-D-Ala-D-Ala) + di-trans,poly-cis-Undecaprenyl phosphate <=> UMP + MurAc(oyl-L-Ala-D-gamma-Glu-L-Lys-D-Ala-D-Ala)-diphospho-undecaprenol (R05629, EC 2.7.8.13). Catalysed by phospho-N-acetylmuramoyl-pentapeptide-transferase: mraY.
MurAc(oyl-L-Ala-D-gamma-Glu-L-Lys-D-Ala-D-Ala)-diphospho-undecaprenol <=> Undecaprenyl-diphospho-N-acetylmuramoyl-(N-acetylglucosamine)-L-alanyl-gamma-D-glutamyl-L-lysyl-D-alanyl-D-alanine. MurAc(oyl-L-Ala-D-gamma-Glu-L-Lys-D-Ala-D-Ala)-diphospho-undecaprenol + UDP-N-acetyl-alpha-D-glucosamine <=> Undecaprenyl-diphospho-N-acetylmuramoyl-(N-acetylglucosamine)-L-alanyl-gamma-D-glutamyl-L-lysyl-D-alanyl-D-alanine + UDP (R05662, EC 2.4.1.227). Catalysed by UDP-N-acetylglucosamine--N-acetylmuramyl-(pentapeptide) pyrophosphoryl-undecaprenol N-acetylglucosamine transferase: murG.
XTP <=> Xanthosine 5'-phosphate. XTP + H2O <=> Xanthosine 5'-phosphate + Diphosphate (R02720, EC 3.6.1.66). Catalysed by XTP/dITP diphosphohydrolase: rdgB.
Pantetheine <=> Pantetheine 4'-phosphate. ATP + Pantetheine <=> ADP + Pantetheine 4'-phosphate (R02971, EC 2.7.1.33). Catalysed by type I pantothenate kinase: coaA.
UDP-N-acetylmuramoyl-L-alanine <=> UDP-N-acetylmuramate. ATP + UDP-N-acetylmuramate + L-Alanine <=> ADP + Orthophosphate + UDP-N-acetylmuramoyl-L-alanine (R03193, EC 6.3.2.8). Catalysed by UDP-N-acetylmuramate--alanine ligase: murC (CH59_1308).
O-Acetyl-L-homoserine <=> L-Cystathionine. O-Acetyl-L-homoserine + L-Cysteine <=> L-Cystathionine + Acetate (R03217, EC 2.5.1.48). Catalysed by cystathionine gamma-synthase: metB.
3-Hydroxyphenylacetate <=> 3,4-Dihydroxyphenylacetate. 3-Hydroxyphenylacetate + Oxygen + NADH + H+ <=> 3,4-Dihydroxyphenylacetate + NAD+ + H2O (R03299, EC 1.14.14.9). Catalysed by 4-hydroxyphenylacetate 3-monooxygenase: hpaB; flavin reductase (NADH): hpaC.
2-Carboxy-2,5-dihydro-5-oxofuran-2-acetate <=> 2-Oxo-2,3-dihydrofuran-5-acetate. 2-Carboxy-2,5-dihydro-5-oxofuran-2-acetate <=> 2-Oxo-2,3-dihydrofuran-5-acetate + CO2 (R03470, EC 4.1.1.44). Catalysed by 4-carboxymuconolactone decarboxylase: CH59_2403, CH59_4127.
2',3'-Cyclic AMP <=> 3'-AMP. 2',3'-Cyclic AMP + H2O <=> 3'-AMP (R03537, EC 3.1.4.16). Catalysed by 2',3'-cyclic-nucleotide 2'-phosphodiesterase / 3'-nucleotidase: cpdB (CH59_2515).
3'-AMP <=> Adenosine. 3'-AMP + H2O <=> Adenosine + Orthophosphate (R01562, EC 3.1.3.6). Catalysed by 2',3'-cyclic-nucleotide 2'-phosphodiesterase / 3'-nucleotidase: cpdB; 5'/3'-nucleotidase: surE.
2',3'-Cyclic UMP <=> 3'-UMP. 2',3'-Cyclic UMP + H2O <=> 3'-UMP (R03538, EC 3.1.4.16). Catalysed by 2',3'-cyclic-nucleotide 2'-phosphodiesterase / 3'-nucleotidase: cpdB.
3'-UMP <=> Uridine. 3'-UMP + H2O <=> Uridine + Orthophosphate (R01877, EC 3.1.3.6). Catalysed by 2',3'-cyclic-nucleotide 2'-phosphodiesterase / 3'-nucleotidase: cpdB; 5'/3'-nucleotidase: surE.
Carbamate <=> Carbamoyl phosphate. ATP + Carbamate <=> ADP + Carbamoyl phosphate (R01395, EC 6.3.5.5). Catalysed by carbamoyl-phosphate synthase large subunit: carB; carbamoyl-phosphate synthase small subunit: carA.
D-Allose 6-phosphate <=> D-Allulose 6-phosphate (R09030, EC 5.3.1.6). Catalysed by ribose 5-phosphate isomerase B: rpiB.
L-Selenocysteine <=> L-Alanine + Hydrogen selenide. L-Selenocysteine + Reduced acceptor <=> Hydrogen selenide + L-Alanine + Acceptor (R03599, EC 4.4.1.16). Catalysed by cysteine desulfurase / selenocysteine lyase: sufS (CH59_4235).
Hydrogen selenide <=> Selenophosphoric acid. ATP + Hydrogen selenide + H2O <=> AMP + Selenophosphoric acid + Orthophosphate (R03595, EC 2.7.9.3). Catalysed by selenide, water dikinase: selD (CH59_3959).
Selenophosphoric acid <=> L-Selenocysteinyl-tRNA(Sec). L-Seryl-tRNA(Sec) + Selenophosphoric acid <=> L-Selenocysteinyl-tRNA(Sec) + Orthophosphate (R08219, EC 2.9.1.1). Catalysed by L-seryl-tRNA(Ser) seleniumtransferase: selA (CH59_2009).
Linoleate <=> Phosphatidylcholine. Phosphatidylcholine + H2O <=> 1-Acyl-sn-glycero-3-phosphocholine + Linoleate (R07064, EC 3.1.1.4). Catalysed by phospholipase A1/A2: pldA.
Glutaminyl-tRNA <=> L-Glutamine. ATP + L-Glutamine + tRNA(Gln) <=> AMP + Diphosphate + Glutaminyl-tRNA (R03652, EC 6.1.1.18). Catalysed by glutaminyl-tRNA synthetase: glnS (CH59_3509).
2-Dehydro-3-deoxy-L-fuconate <=> L-Fuconate. L-Fuconate <=> 2-Dehydro-3-deoxy-L-fuconate + H2O (R03688, EC 4.2.1.68). Catalysed by L-fuconate dehydratase: CH59_253.
Phylloquinone <=> Phylloquinol. Phylloquinone + NADH + H+ <=> Phylloquinol + NAD+ (R03816, EC 1.6.5.2). Catalysed by NAD(P)H dehydrogenase (quinone): wrbA; NAD(P)H dehydrogenase (quinone): CH59_192.
2',3'-Cyclic CMP <=> 3'-CMP. 2',3'-Cyclic CMP + H2O <=> 3'-CMP (R03929, EC 3.1.4.16). Catalysed by 2',3'-cyclic-nucleotide 2'-phosphodiesterase / 3'-nucleotidase: cpdB.
3'-CMP <=> Cytidine. 3'-CMP + H2O <=> Cytidine + Orthophosphate (R02370, EC 3.1.3.6). Catalysed by 2',3'-cyclic-nucleotide 2'-phosphodiesterase / 3'-nucleotidase: cpdB; 5'/3'-nucleotidase: surE.
3-Hydroxyisovaleryl-CoA <=> 3-Methylcrotonyl-CoA. 3-Hydroxyisovaleryl-CoA <=> 3-Methylcrotonyl-CoA + H2O (R04137, EC 4.2.1.17). Catalysed by 3-hydroxyacyl-CoA dehydrogenase / enoyl-CoA hydratase / 3-hydroxybutyryl-CoA epimerase: fadJ; 3-hydroxyacyl-CoA dehydrogenase / enoyl-CoA hydratase / 3-hydroxybutyryl-CoA epimerase / enoyl-CoA isomerase: fadB.
Globoside <=> alpha-D-Galactosyl-(1->4)-beta-D-galactosyl-(1->4)-beta-D-glucosyl-(1<->1)-ceramide. alpha-D-Galactosyl-(1->4)-beta-D-galactosyl-(1->4)-beta-D-glucosyl-(1<->1)-ceramide + N-Acetyl-D-galactosamine <=> Globoside + H2O (R04184, EC 3.2.1.52). Catalysed by hexosaminidase: chb.
alpha-D-Galactosyl-(1->4)-beta-D-galactosyl-(1->4)-beta-D-glucosyl-(1<->1)-ceramide <=> Lactosylceramide. alpha-D-Galactosyl-(1->4)-beta-D-galactosyl-(1->4)-beta-D-glucosyl-(1<->1)-ceramide + H2O <=> D-Galactose + Lactosylceramide (R03618, EC 3.2.1.22). Catalysed by alpha-galactosidase: rafA.
(2S,3S)-3-Hydroxy-2-methylbutanoyl-CoA <=> 2-Methylacetoacetyl-CoA. (2S,3S)-3-Hydroxy-2-methylbutanoyl-CoA + NAD+ <=> 2-Methylacetoacetyl-CoA + NADH + H+ (R04203, EC 1.1.1.35). Catalysed by 3-hydroxyacyl-CoA dehydrogenase / enoyl-CoA hydratase / 3-hydroxybutyryl-CoA epimerase: fadJ; 3-hydroxyacyl-CoA dehydrogenase / enoyl-CoA hydratase / 3-hydroxybutyryl-CoA epimerase / enoyl-CoA isomerase: fadB.
(2S,3S)-3-Hydroxy-2-methylbutanoyl-CoA <=> 2-Methylbut-2-enoyl-CoA. (2S,3S)-3-Hydroxy-2-methylbutanoyl-CoA <=> 2-Methylbut-2-enoyl-CoA + H2O (R04204, EC 4.2.1.17). Catalysed by 3-hydroxyacyl-CoA dehydrogenase / enoyl-CoA hydratase / 3-hydroxybutyryl-CoA epimerase: fadJ; 3-hydroxyacyl-CoA dehydrogenase / enoyl-CoA hydratase / 3-hydroxybutyryl-CoA epimerase / enoyl-CoA isomerase: fadB.
4-Carboxy-4-hydroxy-2-oxoadipate <=> (1E)-4-Oxobut-1-ene-1,2,4-tricarboxylate. 4-Carboxy-4-hydroxy-2-oxoadipate <=> (1E)-4-Oxobut-1-ene-1,2,4-tricarboxylate + H2O (R04478, EC 4.2.1.83). Catalysed by 4-oxalomesaconate hydratase: CH59_2177.
N-Acetyl-D-galactosaminyl-(N-acetylneuraminyl)-D-galactosyl-D-glucosylceramide <=> GM3. N-Acetyl-D-galactosaminyl-(N-acetylneuraminyl)-D-galactosyl-D-glucosylceramide + H2O <=> GM3 + N-Acetyl-D-galactosamine (R04586, EC 3.2.1.52). Catalysed by hexosaminidase: chb.
5-Hydroxykynurenamine <=> 5-Hydroxykynurenine. 5-Hydroxykynurenamine + CO2 <=> 5-Hydroxykynurenine (R04909, EC 4.1.1.28). Catalysed by aromatic-L-amino-acid/L-tryptophan decarboxylase: CH59_650.
L-Selenocysteine <=> L-Selenocystathionine. O-Phosphorylhomoserine + L-Selenocysteine <=> L-Selenocystathionine + Orthophosphate (R04944, EC 2.5.1.48). Catalysed by cystathionine gamma-synthase: metB.
L-Selenocystathionine <=> Selenohomocysteine. L-Selenocystathionine + H2O <=> Selenohomocysteine + Ammonia + Pyruvate (R04941, EC 4.4.1.13). Catalysed by cysteine-S-conjugate beta-lyase: metC; cysteine-S-conjugate beta-lyase: CH59_3062.
Selenohomocysteine <=> L-Selenomethionine. Selenohomocysteine + 5-Methyltetrahydropteroyltri-L-glutamate <=> L-Selenomethionine + Tetrahydropteroyltri-L-glutamate (R09365, EC 2.1.1.13, 2.1.1.14). Catalysed by 5-methyltetrahydrofolate--homocysteine methyltransferase: metH; 5-methyltetrahydropteroyltriglutamate--homocysteine methyltransferase: metE.
L-Selenomethionine <=> Selenomethionyl-tRNA(Met). ATP + L-Selenomethionine + tRNA(Met) <=> AMP + Diphosphate + Selenomethionyl-tRNA(Met) (R04773, EC 6.1.1.10). Catalysed by methionyl-tRNA synthetase: metG (CH59_316).
L-Selenocysteine <=> L-Selenocystathionine. O-Succinyl-L-homoserine + L-Selenocysteine <=> L-Selenocystathionine + Succinate (R04946, EC 2.5.1.48). Catalysed by cystathionine gamma-synthase: metB.
GA2 <=> Lactosylceramide. GA2 + H2O <=> Lactosylceramide + N-Acetyl-D-galactosamine (R03492, EC 3.2.1.52). Catalysed by hexosaminidase: chb.
2',3'-Cyclic GMP <=> Guanosine 3'-phosphate. 2',3'-Cyclic GMP + H2O <=> Guanosine 3'-phosphate (R05135, EC 3.1.4.16). Catalysed by 2',3'-cyclic-nucleotide 2'-phosphodiesterase / 3'-nucleotidase: cpdB.
Guanosine 3'-phosphate <=> Guanosine. Guanosine 3'-phosphate + H2O <=> Guanosine + Orthophosphate (R02148, EC 3.1.3.6). Catalysed by 2',3'-cyclic-nucleotide 2'-phosphodiesterase / 3'-nucleotidase: cpdB; 5'/3'-nucleotidase: surE.
trans-3-Chloroallyl aldehyde <=> trans-3-Chloro-2-propene-1-ol. trans-3-Chloro-2-propene-1-ol + NAD+ <=> trans-3-Chloroallyl aldehyde + NADH + H+ (R05233, EC 1.1.1.1). Catalysed by S-(hydroxymethyl)glutathione dehydrogenase / alcohol dehydrogenase: CH59_336; acetaldehyde dehydrogenase / alcohol dehydrogenase: adhE.
cis-3-Chloroallyl aldehyde <=> cis-3-Chloro-2-propene-1-ol. cis-3-Chloro-2-propene-1-ol + NAD+ <=> cis-3-Chloroallyl aldehyde + NADH + H+ (R05234, EC 1.1.1.1). Catalysed by S-(hydroxymethyl)glutathione dehydrogenase / alcohol dehydrogenase: CH59_336; acetaldehyde dehydrogenase / alcohol dehydrogenase: adhE.
cis-2-Chloro-4-carboxymethylenebut-2-en-1,4-olide <=> 2-Chloromaleylacetate. cis-2-Chloro-4-carboxymethylenebut-2-en-1,4-olide + H2O <=> 2-Chloromaleylacetate (R05511, EC 3.1.1.45). Catalysed by carboxymethylenebutenolidase: CH59_1722.
D-Arabitol <=> D-Xylulose. D-Arabitol + NAD+ <=> D-Xylulose + NADH + H+ (R05604, EC 1.1.1.11). Catalysed by D-arabinitol 4-dehydrogenase: CH59_3777.
Reduced riboflavin <=> Riboflavin. Reduced riboflavin + NADP+ <=> Riboflavin + NADPH + H+ (R05707, EC 1.5.1.41). Catalysed by NAD(P)H-flavin reductase: fre.
L-Allothreonine <=> Glycine. L-Allothreonine <=> Glycine + Acetaldehyde (R06171, EC 4.1.2.48). Catalysed by threonine aldolase: ltaE.
(R,R)-Tartaric acid <=> 2-Hydroxy-3-oxosuccinate. (R,R)-Tartaric acid + NAD+ <=> 2-Hydroxy-3-oxosuccinate + NADH + H+ (R06180, EC 1.1.1.93). Catalysed by tartrate dehydrogenase/decarboxylase / D-malate dehydrogenase: CH59_33.
1-(1-Alkenyl)-sn-glycero-3-phosphoethanolamine <=> O-1-Alk-1-enyl-2-acyl-sn-glycero-3-phosphoethanolamine. O-1-Alk-1-enyl-2-acyl-sn-glycero-3-phosphoethanolamine + H2O <=> 1-(1-Alkenyl)-sn-glycero-3-phosphoethanolamine + Carboxylate (R07379, EC 3.1.1.4). Catalysed by phospholipase A1/A2: pldA.
(R)-Lipoate <=> Lipoyl-AMP. ATP + (R)-Lipoate <=> Diphosphate + Lipoyl-AMP (R07770, EC 6.3.1.20). Catalysed by lipoate---protein ligase: lplA.
4-Fluoromuconolactone <=> 2-Maleylacetate. 4-Fluoromuconolactone + H2O <=> 2-Maleylacetate + Hydrofluoric acid (R08121, EC 3.1.1.45). Catalysed by carboxymethylenebutenolidase: CH59_1722.
N-Acetyl-D-galactosamine <=> N-Acetyl-D-galactosamine 6-phosphate. N-Acetyl-D-galactosamine + Protein N(pi)-phospho-L-histidine <=> N-Acetyl-D-galactosamine 6-phosphate + Protein histidine (R08366, EC 2.7.1.-). Catalysed by N-acetylgalactosamine PTS system EIIA component: CH59_1030; N-acetylgalactosamine PTS system EIIB component: CH59_1033; N-acetylgalactosamine PTS system EIIC component: CH59_1032; N-acetylgalactosamine PTS system EIID component: CH59_1031.
N-Acetyl-D-galactosamine 6-phosphate <=> D-Galactosamine 6-phosphate. N-Acetyl-D-galactosamine 6-phosphate + H2O <=> D-Galactosamine 6-phosphate + Acetate (R05168, EC 3.5.1.-). Catalysed by N-acetylgalactosamine-6-phosphate deacetylase: nagA (CH59_1029).
D-Galactosamine <=> D-Galactosamine 6-phosphate. D-Galactosamine + Protein N(pi)-phospho-L-histidine <=> D-Galactosamine 6-phosphate + Protein histidine (R08367, EC 2.7.1.-). Catalysed by N-acetylgalactosamine PTS system EIIA component: CH59_1030.
FADH2 <=> FAD. FADH2 + NAD+ <=> FAD + NADH + H+ (R09748, EC 1.5.1.36). Catalysed by flavin reductase (NADH): hpaC.
Reduced riboflavin <=> Riboflavin. Reduced riboflavin + NAD+ <=> Riboflavin + NADH + H+ (R09750, EC 1.5.1.36, 1.5.1.41). Catalysed by flavin reductase (NADH): hpaC; NAD(P)H-flavin reductase: fre.
1D-chiro-Inositol <=> 1-Keto-D-chiro-inositol. 1D-chiro-Inositol + NAD+ <=> 1-Keto-D-chiro-inositol + NADH + H+ (R09951, EC 1.1.1.369). Catalysed by myo-inositol 2-dehydrogenase / D-chiro-inositol 1-dehydrogenase: CH59_3450, CH59_3451.
Linamarin <=> Acetone cyanohydrin. Linamarin + H2O <=> Acetone cyanohydrin + beta-D-Glucose (R10040, EC 3.2.1.21). Catalysed by beta-glucosidase: CH59_1249, bglB.
Biotin sulfoxide <=> Biotin. Biotin sulfoxide + NADPH + H+ <=> Biotin + NADP+ + H2O (R10127, EC 1.-.-.-). Catalysed by biotin/methionine sulfoxide reductase: CH59_1069.
2-Dehydro-3-deoxy-L-fuconate <=> 2,4-Diketo-3-deoxy-L-fuconate. 2-Dehydro-3-deoxy-L-fuconate + NAD+ <=> 2,4-Diketo-3-deoxy-L-fuconate + NADH + H+ (R10690, EC 1.1.1.434). Catalysed by 2-dehydro-3-deoxy-L-fuconate 4-dehydrogenase: CH59_251.
(S)-2-Aminobutanoate <=> 2-Oxobutanoate. (S)-2-Aminobutanoate + 2-Oxoglutarate <=> 2-Oxobutanoate + L-Glutamate (R10991, EC 2.6.1.42). Catalysed by branched-chain amino acid aminotransferase: ilvE.
(S)-2-Aminobutanoate <=> gamma-L-Glutamyl-L-2-aminobutyrate. ATP + L-Glutamate + (S)-2-Aminobutanoate <=> ADP + Orthophosphate + gamma-L-Glutamyl-L-2-aminobutyrate (R10993, EC 6.3.2.2). Catalysed by glutamate---cysteine ligase: gshA.
gamma-L-Glutamyl-L-2-aminobutyrate <=> Ophthalmate. ATP + gamma-L-Glutamyl-L-2-aminobutyrate + Glycine <=> ADP + Orthophosphate + Ophthalmate (R10994, EC 6.3.2.3). Catalysed by glutathione synthase: gshB.
(R)-Lipoate <=> Enzyme N6-(lipoyl)lysine. ATP + (R)-Lipoate + [Lipoyl-carrier protein]-L-lysine <=> Protein N6-(lipoyl)lysine + AMP + Diphosphate (R11143, EC 6.3.1.20). Catalysed by lipoate---protein ligase: lplA.
Acyl-[acyl-carrier protein] <=> Acyl phosphate. Acyl-[acyl-carrier protein] + Orthophosphate <=> Acyl phosphate + Acyl-carrier protein (R12240, EC 2.3.1.274). Catalysed by phosphate acyltransferase: plsX (CH59_240).
(R)-Lipoate <=> Lipoylprotein. ATP + (R)-Lipoate + Glycine cleavage system H <=> Lipoylprotein + AMP + Diphosphate (R12433, EC 6.3.1.20). Catalysed by lipoate---protein ligase: lplA.
Dihydrolipoate <=> Dihydrolipoyl-AMP. ATP + Dihydrolipoate <=> Dihydrolipoyl-AMP + Diphosphate (R12434). Catalysed by lipoate---protein ligase: lplA.
Daidzin <=> Daidzein. Daidzin + H2O <=> Daidzein + beta-D-Glucose (R13051, EC 3.2.1.21). Catalysed by beta-glucosidase: CH59_1249, bglB.
Acyl-[acyl-carrier protein] + Malonyl-[acyl-carrier protein] <=> 3-Oxoacyl-[acyl-carrier protein] + CO2 + Acyl-carrier protein (R02768, EC 2.3.1.179, 2.3.1.41). Catalysed by 3-oxoacyl-[acyl-carrier-protein] synthase I: fabB, CH59_384; 3-oxoacyl-[acyl-carrier-protein] synthase II: fabF, CH59_416.

Other genes on the map:
CH59_732: cyd operon protein YbgT [K00424; EC 7.1.1.7]
atpB (CH59_2084): ATP synthase F0, A subunit [K02108]
atpF (CH59_2082): ATP synthase F0, B subunit [K02109]
atpE (CH59_2083): ATP synthase F0, C subunit [K02110]
atpA (CH59_2080): ATP synthase F1, alpha subunit [K02111; EC 7.1.2.2, 7.2.2.1]
atpD (CH59_2078): ATP synthase F1, beta subunit [K02112; EC 7.1.2.2, 7.2.2.1]
atpH (CH59_2081): ATP synthase F1, delta subunit [K02113]
atpC (CH59_2077): ATP synthase F1, epsilon subunit [K02114]
atpG (CH59_2079): ATP synthase F1, gamma subunit [K02115]
cyoC (CH59_2893): cytochrome o ubiquinol oxidase, subunit III [K02299]
cyoD (CH59_2892): cytochrome o ubiquinol oxidase subunit IV [K02300]
nagB (CH59_3504): glucosamine-6-phosphate deaminase [K02564; EC 3.5.99.6]
waaC (CH59_2150): lipopolysaccharide heptosyltransferase I [K02841; EC 2.4.99.23]
waaF (CH59_2151): lipopolysaccharide heptosyltransferase II [K02843; EC 2.4.99.24]
rfaQ (CH59_1445): putative lipopolysaccharide heptosyltransferase III [K02849; EC 2.4.99.25]
ftsI (CH59_1315): peptidoglycan synthase ftsI [K03587; EC 3.4.16.4]
mtgA (CH59_2494): monofunctional biosynthetic peptidoglycan transglycosylase [K03814; EC 2.4.99.28]
ndh (CH59_219): NADH dehydrogenase [K03885; EC 1.6.5.9]
mrcB (CH59_2655): penicillin-binding protein 1B [K05365; EC 2.4.99.28, 3.4.16.4]
CH59_2237: penicillin-binding, 1A family protein [K05366; EC 2.4.99.28, 3.4.16.4]
pbpC (CH59_3671): penicillin-binding protein 1C [K05367; EC 2.4.99.28]
mrdA (CH59_3477): penicillin-binding protein 2 [K05515; EC 3.4.16.4]
dacA (CH59_3474): D-alanyl-D-alanine carboxypeptidase dacA [K07258; EC 3.4.16.4]
dacC (CH59_523): D-alanyl-D-alanine carboxypeptidase dacC [K07258; EC 3.4.16.4]
dacB (CH59_2539): D-alanyl-D-alanine carboxypeptidase/D-alanyl-D-alanine-endopeptidase [K07259; EC 3.4.16.4, 3.4.21.-]
CH59_3442: transglycosylase family protein [K12551; EC 2.4.99.28]
CH59_2569: hypothetical protein [K24843]

Modules complete in this genome:
Valine/isoleucine biosynthesis, pyruvate => valine / 2-oxobutanoate => isoleucine (M00019)
Serine biosynthesis, glycerate-3P => serine (M00020)
Cysteine biosynthesis, serine => cysteine (M00021)
Shikimate pathway, phosphoenolpyruvate + erythrose-4P => chorismate (M00022)
Tryptophan biosynthesis, chorismate => tryptophan (M00023)
Phenylalanine biosynthesis, chorismate => phenylpyruvate => phenylalanine (M00024)
Tyrosine biosynthesis, chorismate => HPP => tyrosine (M00025)
Riboflavin biosynthesis, plants and bacteria, GTP => riboflavin/FMN/FAD (M00125)
Tetrahydrofolate biosynthesis, GTP => THF (M00126)
Fumarate reductase, prokaryotes (M00150)
Histidine biosynthesis, PRPP => histidine (M00026)
Ornithine biosynthesis, glutamate => ornithine (M00028)
Thiamine biosynthesis, prokaryotes, AIR (+ DXP/tyrosine) => TMP/TPP (M00127)
De novo purine biosynthesis, PRPP + glutamine => IMP (M00048)
Adenine ribonucleotide biosynthesis, IMP => ADP,ATP (M00049)
Guanine ribonucleotide biosynthesis, IMP => GDP,GTP (M00050)
De novo pyrimidine biosynthesis, glutamine (+ PRPP) => UMP (M00051)
Pyrimidine ribonucleotide biosynthesis, UMP => UDP/UTP,CDP/CTP (M00052)
Deoxyribonucleotide biosynthesis, ADP/GDP/CDP/UDP => dATP/dGTP/dCTP/dUTP (M00053)
beta-Oxidation, acyl-CoA synthesis (M00086)
Glucuronate degradation, glucuronate => pyruvate + glyceraldehyde-3P (M00061)
CMP-KDO biosynthesis, ribulose-5P => CMP-KDO (M00063)
ADP-LDmanHep biosynthesis, sedoheptulose-7P => ADP-LDmanHep (M00064)
Cytochrome bd ubiquinol oxidase (M00153)
Histidine degradation, histidine => N-formiminoglutamate => glutamate (M00045)
NADH:quinone oxidoreductase, prokaryotes (M00144)
Succinate dehydrogenase, prokaryotes (M00149)
Citrate cycle, first carbon oxidation, oxaloacetate => 2-oxoglutarate (M00010)
Glyoxylate cycle (M00012)
Glycolysis, core module involving three-carbon compounds (M00002)
Gluconeogenesis, oxaloacetate => fructose-6P (M00003)
Pentose phosphate pathway (Pentose phosphate cycle) (M00004)
PRPP biosynthesis, ribose-5P => PRPP (M00005)
Pentose phosphate pathway, oxidative phase, glucose-6P => ribulose-5P (M00006)
Glycolysis (Embden-Meyerhof pathway), glucose => pyruvate (M00001)
NAD biosynthesis, aspartate => quinolinate => NAD (M00115)
Menaquinone biosynthesis, chorismate (+ polyprenyl-PP) => menaquinol (M00116)
Ubiquinone biosynthesis, prokaryotes, chorismate (+ polyprenyl-PP) => ubiquinol (M00117)
Glutathione biosynthesis, glutamate => glutathione (M00118)
Pantothenate biosynthesis, valine/L-aspartate => pantothenate (M00119)
Pentose phosphate pathway, non-oxidative phase, fructose-6P => ribose-5P (M00007)
Entner-Doudoroff pathway, glucose-6P => glyceraldehyde-3P + pyruvate (M00008)
Proline biosynthesis, glutamate => proline (M00015)
Lysine biosynthesis, succinyl-DAP pathway, aspartate => lysine (M00016)
Methionine biosynthesis, aspartate => homoserine => methionine (M00017)
Threonine biosynthesis, aspartate => homoserine => threonine (M00018)
Coenzyme A biosynthesis, pantothenate => CoA (M00120)
Heme biosynthesis, plants and bacteria, glutamate => heme (M00121)
Biotin biosynthesis, pimeloyl-ACP/CoA => biotin (M00123)
Pyridoxal phosphate biosynthesis, erythrose-4P => pyridoxal-P (M00124)
Assimilatory sulfate reduction, sulfate => H2S (M00176)
Homoprotocatechuate degradation, homoprotocatechuate => 2-oxohept-3-enedioate (M00533)
UDP-Glc biosynthesis, Glc => UDP-Glc (M00549)
Betaine biosynthesis, choline => betaine (M00555)
Glycine cleavage system (M00621)
Galactose degradation, Leloir pathway, galactose => alpha-D-glucose-1P (M00632)
Und-P-alpha-L-Ara4N biosynthesis, UDP-Glc => UDP-L-Ara4FN => Und-P-alpha-L-Ara4N (M00761)
Cytochrome o ubiquinol oxidase (M00417)
UDP-Gal biosynthesis, Gal => UDP-Gal (M00554)
Dissimilatory nitrate reduction, nitrate => ammonia (M00530)
Isoleucine biosynthesis, threonine => 2-oxobutanoate => isoleucine (M00570)
Galacturonate degradation, bacteria, galacturonate => pyruvate + glyceraldehyde-3P (M00631)
F-type ATPase, prokaryotes and chloroplasts (M00157)
Phosphate acetyltransferase-acetate kinase pathway, acetyl-CoA => acetate (M00579)
Leucine biosynthesis, 2-oxoisovalerate => 2-oxoisocaproate (M00432)
Fatty acid biosynthesis, initiation (M00082)
Fatty acid biosynthesis, elongation (M00083)
CAM (Crassulacean acid metabolism), dark (M00168)
Pyruvate oxidation, pyruvate => acetyl-CoA (M00307)
beta-Oxidation (M00087)
Phosphatidylethanolamine (PE) biosynthesis, PA => PS => PE (M00093)
Arginine biosynthesis, ornithine => arginine (M00844)
Siroheme biosynthesis, glutamyl-tRNA => siroheme (M00846)
Glycogen degradation, glycogen => glucose-6P (M00855)
Glycogen biosynthesis, glucose-1P => glycogen/starch (M00854)
Arginine succinyltransferase pathway, arginine => glutamate (M00879)
Lipoic acid biosynthesis, plants and bacteria, octanoyl-ACP => dihydrolipoyl-E2/H (M00881)
Molybdenum cofactor biosynthesis, GTP => molybdenum cofactor (M00880)
Pyrimidine deoxyribonucleotide biosynthesis, UDP => dTTP (M00938)
Proline degradation, proline => glutamate (M00970)
UDP-GlcNAc biosynthesis, prokaryotes, Fru-6P => UDP-GlcNAc (M00909)
Aerobactin biosynthesis, lysine => aerobactin (M00918)
Ubiquinone biosynthesis, O2-independent, prokaryotes, chorismate (+ polyprenyl-PP) => ubiquinol (M00989)
UDP-MurNAc biosynthesis, Fru-6P => UDP-MurNAc (M00995)
PreQ1 biosynthesis, GTP => 7-Aminomethyl-7-deazaguanine (M00988)
UDP-ManNAcA biosynthesis, UDP-GlcNAc => UDP-ManNAcA (M01014)
dTDP-D-Fuc4NAc biosynthesis, Glc-1P => dTDP-D-Fuc4NAc (M01025)
GDP-Man biosynthesis, Fru-6P => GDP-Man (M01000)

Related pathways:
Glycolysis / Gluconeogenesis; Citrate cycle (TCA cycle); Pentose phosphate pathway; Pentose and glucuronate interconversions; Fructose and mannose metabolism; Galactose metabolism; Ascorbate and aldarate metabolism; Fatty acid biosynthesis; Fatty acid degradation; Ubiquinone and other terpenoid-quinone biosynthesis; Oxidative phosphorylation; Arginine biosynthesis; Purine metabolism; Pyrimidine metabolism; Alanine, aspartate and glutamate metabolism; Glycine, serine and threonine metabolism; Monobactam biosynthesis; Cysteine and methionine metabolism; Valine, leucine and isoleucine degradation; Valine, leucine and isoleucine biosynthesis; Lysine biosynthesis; Lysine degradation; Arginine and proline metabolism; Carbapenem biosynthesis; Histidine metabolism; Tyrosine metabolism; Phenylalanine metabolism; Chlorocyclohexane and chlorobenzene degradation; Benzoate degradation; Fluorobenzoate degradation; Tryptophan metabolism; Phenylalanine, tyrosine and tryptophan biosynthesis; Novobiocin biosynthesis; beta-Alanine metabolism; Taurine and hypotaurine metabolism; Phosphonate and phosphinate metabolism; Selenocompound metabolism; Cyanoamino acid metabolism; D-Amino acid metabolism; Glutathione metabolism; Starch and sucrose metabolism; Other glycan degradation; Amino sugar and nucleotide sugar metabolism; Streptomycin biosynthesis; Polyketide sugar unit biosynthesis; Acarbose and validamycin biosynthesis; Lipopolysaccharide biosynthesis; O-Antigen nucleotide sugar biosynthesis; O-Antigen repeat unit biosynthesis; Exopolysaccharide biosynthesis; Peptidoglycan biosynthesis; Teichoic acid biosynthesis; Glycerolipid metabolism; Inositol phosphate metabolism; Glycerophospholipid metabolism; Ether lipid metabolism; alpha-Linolenic acid metabolism; Sphingolipid metabolism; Pyruvate metabolism; Toluene degradation; Chloroalkane and chloroalkene degradation; Naphthalene degradation; Aminobenzoate degradation; Glyoxylate and dicarboxylate metabolism; Nitrotoluene degradation; Propanoate metabolism; Butanoate metabolism; C5-Branched dibasic acid metabolism; One carbon pool by folate; Methane metabolism; Carbon fixation by Calvin cycle; Other carbon fixation pathways; Thiamine metabolism; Riboflavin metabolism; Vitamin B6 metabolism; Nicotinate and nicotinamide metabolism; Pantothenate and CoA biosynthesis; Biotin metabolism; Lipoic acid metabolism; Folate biosynthesis; Porphyrin metabolism; Terpenoid backbone biosynthesis; Pinene, camphor and geraniol degradation; Nitrogen metabolism; Sulfur metabolism; Caprolactam degradation; Degradation of flavonoids; Biosynthesis of various other secondary metabolites; Biosynthesis of various plant secondary metabolites; Biosynthesis of unsaturated fatty acids; Biosynthesis of siderophore group nonribosomal peptides
